One subsystem of Desulfovibrio_1 (cgj-tang/MAMBO_MCMC_run), a genome-scale metabolic model of Nitratidesulfovibrio vulgaris DP4: 3 reactions and 1 gene.
The model file names no subsystems; reactions are grouped by the subsystem or pathway that their identifiers have in BiGG, VMH, KEGG or MetaCyc, so a group may be only a fragment of its pathway.

reaction | equation | compartment | EC | gene rule | PMID
rxn07875 | H2O + NAD + Geranial <=> NADH + 2 H+ + Geranic acid | cytosol_0 | 1.2.1.-, 1.2.1.86 | fig|391774.8.peg.491 | -
rxn07876 | H2O + NAD + (R)-(+)-Citronellal <=> NADH + 2 H+ + Citronellate | cytosol_0 | 1.2.1.- | fig|391774.8.peg.491 | -
rxn07885 | H2O + NAD + (S)-(-)-Citronellal <=> NADH + 2 H+ + Citronellate | cytosol_0 | 1.2.1.- | fig|391774.8.peg.491 | -

Subsystem: Geraniol degradation